Squalene and cholesterol synthesis in Staphylococcus aureus subsp aureus VRS5
Subsystem of AGORA2 Staphylococcus aureus subsp aureus VRS5, a genome-scale metabolic model of Staphylococcus aureus subsp aureus VRS5, version 2.01. It holds 5 reactions and 5 genes.

- CoA + H+ + Hydroxymethylglutaryl-CoA <-> Acetoacetyl-CoA + Acetyl-CoA + H2O in the cytosol. Hydroxymethylglutaryl CoA synthase (EC 2.3.3.10), encoded by MQI_RS17605. MetaNetX MNXR100660.
- ATP + (R)-mevalonate -> (R)-5-phosphonatomevalonate(3-) + ADP + H+ in the cytosol. Mevalonate Kinase (ATP) Cytosol, encoded by MQI_RS08170. MetaNetX MNXR3507.
- (R)-5-phosphonatomevalonate(3-) + ATP -> (R)-5-Diphosphomevalonate + ADP in the cytosol. Phosphomevalonate Kinase, Cytosol, encoded by MQI_RS08180. MetaNetX MNXR69766.
- (R)-5-Diphosphomevalonate + ATP -> ADP + CO2 + Isopentenyl diphosphate + phosphate in the cytosol. Diphosphomevalonate Decarboxylase, Cytosol, encoded by MQI_RS08175. MetaNetX MNXR68753.
- Isopentenyl diphosphate <-> Dimethylallyl diphosphate in the cytosol. Isopentenyl-Diphosphate D-Isomerase (EC 5.3.3.2), encoded by MQI_RS16615. Rhea 23287; KEGG R01123; MetaNetX MNXR100796.

Genes: MQI_RS08175, MQI_RS17605, MQI_RS16615, MQI_RS08170, MQI_RS08180